Lipoic acid metabolism - Mycoplasmoides gallisepticum NC06_2006.080-5-2P
KEGG pathway mgn00785
Organism: Mycoplasmoides gallisepticum NC06_2006.080-5-2P (Prokaryotes > Bacteria > Mycoplasmatota > Mycoplasmoides)
The steps and any description are KEGG's general ones. This genome's genes are matched to them by orthology.
Class: Metabolism > Metabolism of cofactors and vitamins

[Pyruvate oxidation, pyruvate => acetyl-CoA (module M00307, complete in this genome)]
1. Pyruvate + Thiamin diphosphate => 2-(alpha-Hydroxyethyl)thiamine diphosphate. Pyruvate + Thiamin diphosphate <=> 2-(alpha-Hydroxyethyl)thiamine diphosphate + CO2 (R00014, EC 1.2.4.1). Catalysed by pyruvate dehydrogenase E1 component subunit alpha: acoA (HFMG06NCA_3606); pyruvate dehydrogenase E1 component subunit beta: acoB (HFMG06NCA_3600).
2. 2-(alpha-Hydroxyethyl)thiamine diphosphate + Enzyme N6-(lipoyl)lysine <=> [Dihydrolipoyllysine-residue acetyltransferase] S-acetyldihydrolipoyllysine + Thiamin diphosphate (R03270, EC 1.2.4.1). Catalysed by pyruvate dehydrogenase E1 component subunit alpha: acoA; pyruvate dehydrogenase E1 component subunit beta: acoB.
3. [Dihydrolipoyllysine-residue acetyltransferase] S-acetyldihydrolipoyllysine => Acetyl-CoA + Enzyme N6-(dihydrolipoyl)lysine. Acetyl-CoA + Enzyme N6-(dihydrolipoyl)lysine <=> CoA + [Dihydrolipoyllysine-residue acetyltransferase] S-acetyldihydrolipoyllysine (R02569, EC 2.3.1.12). Catalysed by pyruvate dehydrogenase E2 component (dihydrolipoyllysine-residue acetyltransferase): aceF (HFMG06NCA_3594).
  Alternative to steps 1-3: Pyruvate => Acetyl-CoA. Pyruvate + CoA + NAD+ <=> Acetyl-CoA + CO2 + NADH + H+ (R00209, EC 1.2.1.104). Catalysed by pyruvate dehydrogenase E1 component subunit alpha: acoA; pyruvate dehydrogenase E1 component subunit beta: acoB; dihydrolipoyl dehydrogenase: lpd (HFMG06NCA_3590); pyruvate dehydrogenase E2 component (dihydrolipoyllysine-residue acetyltransferase): aceF.
4. Enzyme N6-(dihydrolipoyl)lysine <=> Enzyme N6-(lipoyl)lysine. Enzyme N6-(dihydrolipoyl)lysine + NAD+ <=> Enzyme N6-(lipoyl)lysine + NADH + H+ (R07618, EC 1.8.1.4). Catalysed by dihydrolipoyl dehydrogenase: lpd.

[Further reactions]
  Dihydrolipoylprotein <=> Lipoylprotein. Dihydrolipoylprotein + NAD+ <=> Lipoylprotein + NADH + H+ (R03815, EC 1.8.1.4). Catalysed by dihydrolipoyl dehydrogenase: lpd.
  (R)-Lipoate => Lipoyl-AMP. ATP + (R)-Lipoate <=> Diphosphate + Lipoyl-AMP (R07770, EC 6.3.1.20). Catalysed by lipoate---protein ligase: lplA (HFMG06NCA_3581).
  Octanoic acid => [Lipoyl-carrier protein E2]-N6-octanoyl-L-lysine. ATP + Octanoic acid + Lipoyl-carrier protein E2 <=> [Lipoyl-carrier protein E2]-N6-octanoyl-L-lysine + AMP + Diphosphate (R12429, EC 6.3.1.20). Catalysed by lipoate---protein ligase: lplA.
  (R)-Lipoate => Lipoylprotein. ATP + (R)-Lipoate + Glycine cleavage system H <=> Lipoylprotein + AMP + Diphosphate (R12433, EC 6.3.1.20). Catalysed by lipoate---protein ligase: lplA.
  Dihydrolipoate => Dihydrolipoyl-AMP. ATP + Dihydrolipoate <=> Dihydrolipoyl-AMP + Diphosphate (R12434). Catalysed by lipoate---protein ligase: lplA.
  (R)-Lipoate => Enzyme N6-(lipoyl)lysine. ATP + (R)-Lipoate + Lipoyl-carrier protein E2 <=> Enzyme N6-(lipoyl)lysine + AMP + Diphosphate (R12449, EC 6.3.1.20). Catalysed by lipoate---protein ligase: lplA.

[Modules complete in this genome]
  Pyruvate oxidation, pyruvate => acetyl-CoA (M00307)
